# C5-Branched dibasic acid metabolism - Lactococcus garvieae ATCC 49156
KEGG pathway lgr00660
Organism: Lactococcus garvieae ATCC 49156 (Prokaryotes > Bacteria > Bacilli > Lactococcus)
The steps and any description are KEGG's general ones. This genome's genes are matched to them by orthology.
Class: Metabolism > Carbohydrate metabolism

Reactions
Pyruvate => (S)-2-Acetolactate. (S)-2-Acetolactate + CO2 <=> 2 Pyruvate (R00226, EC 2.2.1.6). Catalysed by acetolactate synthase I/II/III large subunit: LCGT_1004.
(S)-2-Acetolactate => (R)-Acetoin. (S)-2-Acetolactate <=> (R)-Acetoin + CO2 (R02948, EC 4.1.1.5). Catalysed by acetolactate decarboxylase: LCGT_0820, LCGT_0972.
